A KEGG organism pathway
Organism: Podospora pseudopauciseta (Eukaryotes > Fungi > Ascomycetes > Sordariomycetes)
The steps and any description are KEGG's general ones. This genome's genes are matched to them by orthology.
Only part of this genome's gene assignments is listed here.

Reaction sequence 1:
Step 1: Glycine => 5-Aminolevulinate. Succinyl-CoA + Glycine <=> 5-Aminolevulinate + CoA + CO2 (R00830, EC 2.3.1.37). Catalysed by 5-aminolevulinate synthase: HEM1 (QC763_702200).
Step 2: 5-Aminolevulinate => Porphobilinogen. 2 5-Aminolevulinate <=> Porphobilinogen + 2 H2O (R00036, EC 4.2.1.24). Catalysed by porphobilinogen synthase: HEM2 (QC763_201370).
Step 3: Porphobilinogen => Hydroxymethylbilane. 4 Porphobilinogen + H2O <=> Hydroxymethylbilane + 4 Ammonia (R00084, EC 2.5.1.61). Catalysed by hydroxymethylbilane synthase: HEM3_1 (QC763_206210).
Step 4: Hydroxymethylbilane => Uroporphyrinogen III. Hydroxymethylbilane <=> Uroporphyrinogen III + H2O (R03165, EC 4.2.1.75). Catalysed by uroporphyrinogen-III synthase: HEM4 (QC763_505700).
Step 5: Uroporphyrinogen III => Coproporphyrinogen III. Uroporphyrinogen III <=> Coproporphyrinogen III + 4 CO2 (R03197, EC 4.1.1.37). Catalysed by uroporphyrinogen decarboxylase: HEM12 (QC763_107570).
Step 6: Coproporphyrinogen III => Protoporphyrinogen IX. Coproporphyrinogen III + Oxygen <=> Protoporphyrinogen IX + 2 CO2 + 2 H2O (R03220, EC 1.3.3.3). Catalysed by coproporphyrinogen III oxidase: HEM13 (QC763_305260).
Step 7: Protoporphyrinogen IX => Protoporphyrin. Protoporphyrinogen IX + 3 Oxygen <=> Protoporphyrin + 3 Hydrogen peroxide (R03222, EC 1.3.3.4). Catalysed by protoporphyrinogen/coproporphyrinogen III oxidase: HEM14 (QC763_109550).
Step 8: Protoporphyrin => Heme. Protoporphyrin + Fe2+ <=> Heme + 2 H+ (R00310, EC 4.98.1.1). Catalysed by protoporphyrin/coproporphyrin ferrochelatase: HEM15 (QC763_606190).

Reaction sequence 2 (genes listed for only part of it):
Step 1: 4-Hydroxybenzoate + all-trans-Polyprenyl diphosphate => 4-Hydroxy-3-polyprenylbenzoate. all-trans-Polyprenyl diphosphate + 4-Hydroxybenzoate <=> 4-Hydroxy-3-polyprenylbenzoate + Diphosphate (R05000, EC 2.5.1.39). Catalysed by 4-hydroxybenzoate polyprenyltransferase: COQ2 (QC763_305350).
Step 2: 4-Hydroxy-3-polyprenylbenzoate => 3,4-Dihydroxy-5-polyprenylbenzoate. 4-Hydroxy-3-polyprenylbenzoate + 2 Reduced [2Fe-2S] ferredoxin + Oxygen + 2 H+ <=> 3,4-Dihydroxy-5-polyprenylbenzoate + 2 Oxidized [2Fe-2S] ferredoxin + H2O (R08770, EC 1.14.15.45). Catalysed by 4-hydroxy-3-polyprenylbenzoate 5-hydroxylase / 2-methoxy-6-polyprenylphenol 4-hydroxylase: COQ6 (QC763_108640).
Step 3: 3,4-Dihydroxy-5-polyprenylbenzoate => 3-Methoxy-4-hydroxy-5-polyprenylbenzoate. 3,4-Dihydroxy-5-polyprenylbenzoate + S-Adenosyl-L-methionine <=> 3-Methoxy-4-hydroxy-5-polyprenylbenzoate + S-Adenosyl-L-homocysteine (R08771, EC 2.1.1.114). Catalysed by polyprenyldihydroxybenzoate methyltransferase / 3-demethylubiquinol 3-O-methyltransferase: COQ3 (QC763_406900).
Step 4: 3-Methoxy-4-hydroxy-5-polyprenylbenzoate => 2-Polyprenyl-6-methoxyphenol. 3-Methoxy-4-hydroxy-5-polyprenylbenzoate <=> 2-Polyprenyl-6-methoxyphenol + CO2 (R08772, EC 4.1.1.130). Catalysed by 4-hydroxy-3-methoxy-5-polyprenylbenzoate decarboxylase: COQ4 (QC763_117660).
Step 5: 2-Polyprenyl-6-methoxyphenol => 2-Methoxy-6-all-trans-polyprenyl-1,4-benzoquinol. 2-Polyprenyl-6-methoxyphenol + 2 Reduced [2Fe-2S] ferredoxin + Oxygen + 2 H+ <=> 2-Methoxy-6-all-trans-polyprenyl-1,4-benzoquinol + 2 Oxidized [2Fe-2S] ferredoxin + H2O (R13426, EC 1.14.15.46). Catalysed by 4-hydroxy-3-polyprenylbenzoate 5-hydroxylase / 2-methoxy-6-polyprenylphenol 4-hydroxylase: COQ6.
Step 6: 2-Methoxy-6-all-trans-polyprenyl-1,4-benzoquinol => 5-Methoxy-2-methyl-3-(all-trans-polyprenyl)benzene-1,4-diol. S-Adenosyl-L-methionine + 2-Methoxy-6-all-trans-polyprenyl-1,4-benzoquinol <=> S-Adenosyl-L-homocysteine + 5-Methoxy-2-methyl-3-(all-trans-polyprenyl)benzene-1,4-diol (R09737, EC 2.1.1.201). Catalysed by 2-methoxy-6-polyprenyl-1,4-benzoquinol methylase: COQ5 (QC763_406260).
Step 7: 5-Methoxy-2-methyl-3-(all-trans-polyprenyl)benzene-1,4-diol => 2-Polyprenyl-3-methyl-6-methoxy-1,4-benzoquinone. Reaction R13456.
Step 8: 2-Polyprenyl-3-methyl-6-methoxy-1,4-benzoquinone => 2-Polyprenyl-3-methyl-5-hydroxy-6-methoxy-1,4-benzoquinone. 2-Polyprenyl-3-methyl-6-methoxy-1,4-benzoquinone + NADH + Oxygen <=> 2-Polyprenyl-3-methyl-5-hydroxy-6-methoxy-1,4-benzoquinone + NAD+ + H2O (R13408, EC 1.14.13.253). Catalysed by 3-demethoxyubiquinone 3-hydroxylase (NADH): COQ7 (QC763_402850).
Step 9: 2-Polyprenyl-3-methyl-5-hydroxy-6-methoxy-1,4-benzoquinone => Ubiquinone. 2-Polyprenyl-3-methyl-5-hydroxy-6-methoxy-1,4-benzoquinone + S-Adenosyl-L-methionine <=> Ubiquinone + S-Adenosyl-L-homocysteine (R08781, EC 2.1.1.64). Catalysed by polyprenyldihydroxybenzoate methyltransferase / 3-demethylubiquinol 3-O-methyltransferase: COQ3.

Reaction sequence 3:
Step 1: IMP => N6-(1,2-Dicarboxyethyl)-AMP. GTP + IMP + L-Aspartate <=> GDP + Orthophosphate + N6-(1,2-Dicarboxyethyl)-AMP (R01135, EC 6.3.4.4). Catalysed by adenylosuccinate synthase: ADE12 (QC763_706930).
Step 2: N6-(1,2-Dicarboxyethyl)-AMP => AMP. N6-(1,2-Dicarboxyethyl)-AMP <=> Fumarate + AMP (R01083, EC 4.3.2.2). Catalysed by adenylosuccinate lyase: ADE13 (QC763_702220).
Step 3: AMP => ADP. ATP + AMP <=> 2 ADP (R00127, EC 2.7.4.3). Catalysed by adenylate kinase: ADK1 (QC763_305380); adenylate kinase: FAP7 (QC763_205460). Alternatively: Nucleoside triphosphate + AMP <=> NDP + ADP (R00333, EC 2.7.4.10). Catalysed by nucleoside-triphosphate--adenylate kinase: ADK2 (QC763_101770).
Step 4: ADP => ATP. ATP + NDP <=> ADP + Nucleoside triphosphate (R00331, EC 2.7.4.6). Catalysed by nucleoside-diphosphate kinase: ndk1 (QC763_209020).

Reaction sequence 4:
Step 1: UMP <=> UDP. ATP + UMP <=> ADP + UDP (R00158, EC 2.7.4.14). Catalysed by UMP-CMP kinase: URA6 (QC763_107950).
Step 2: UDP <=> UTP. ATP + UDP <=> ADP + UTP (R00156, EC 2.7.4.6). Catalysed by nucleoside-diphosphate kinase: ndk1.
Step 3: UTP => CTP. ATP + UTP + Ammonia <=> ADP + Orthophosphate + CTP (R00571, EC 6.3.4.2). Catalysed by CTP synthase: URA7 (QC763_304610). Alternatively: ATP + UTP + L-Glutamine + H2O <=> ADP + Orthophosphate + CTP + L-Glutamate (R00573, EC 6.3.4.2). Catalysed by CTP synthase: URA7.
Step 4: CTP <=> CDP. ATP + CDP <=> ADP + CTP (R00570, EC 2.7.4.6). Catalysed by nucleoside-diphosphate kinase: ndk1.

Reaction sequence 5:
Step 1: Tetrahydrofolate => 5,10-Methylenetetrahydrofolate. 5,10-Methylenetetrahydrofolate + Glycine + H2O <=> Tetrahydrofolate + L-Serine (R00945, EC 2.1.2.1). Catalysed by glycine hydroxymethyltransferase: CBS2 (QC763_400660), SHM2 (QC763_508990).
Step 2: 5,10-Methylenetetrahydrofolate <=> 5,10-Methenyltetrahydrofolate. 5,10-Methylenetetrahydrofolate + NADP+ <=> 5,10-Methenyltetrahydrofolate + NADPH (R01220, EC 1.5.1.5). Catalysed by methylenetetrahydrofolate dehydrogenase (NADP+) / methenyltetrahydrofolate cyclohydrolase / formyltetrahydrofolate synthetase: ADE3 (QC763_402740).
Step 3: 5,10-Methenyltetrahydrofolate <=> 10-Formyltetrahydrofolate. 5,10-Methenyltetrahydrofolate + H2O <=> 10-Formyltetrahydrofolate + H+ (R01655, EC 3.5.4.9). Catalysed by methylenetetrahydrofolate dehydrogenase (NADP+) / methenyltetrahydrofolate cyclohydrolase / formyltetrahydrofolate synthetase: ADE3.
Step 4: 10-Formyltetrahydrofolate => Tetrahydrofolate. Tetrahydrofolate + Formate + ATP <=> ADP + Orthophosphate + 10-Formyltetrahydrofolate (R00943, EC 6.3.4.3). Catalysed by methylenetetrahydrofolate dehydrogenase (NADP+) / methenyltetrahydrofolate cyclohydrolase / formyltetrahydrofolate synthetase: ADE3.

Reaction sequence 6 (genes listed for only part of it):
Step 1: Pimeloyl-[acyl-carrier protein] => 8-Amino-7-oxononanoate. Pimeloyl-[acyl-carrier protein] + L-Alanine <=> 8-Amino-7-oxononanoate + Acyl-carrier protein + CO2 (R10124, EC 2.3.1.47). Catalysed by 8-amino-7-oxononanoate synthase: QC763_311160.
Step 2: New starting compound: Pimeloyl-CoA => 8-Amino-7-oxononanoate. Pimeloyl-CoA + L-Alanine <=> 8-Amino-7-oxononanoate + CoA + CO2 (R03210, EC 2.3.1.47). Catalysed by 8-amino-7-oxononanoate synthase: QC763_311160.
Step 3: 8-Amino-7-oxononanoate => 7,8-Diaminononanoate. Reaction R03231.
Step 4: 7,8-Diaminononanoate => Dethiobiotin. Reaction R03182.
Step 5: Dethiobiotin => Biotin. Dethiobiotin + Sulfur donor + 2 S-Adenosyl-L-methionine + 2 e- + 2 H+ <=> Biotin + 2 L-Methionine + 2 5'-Deoxyadenosine (R01078, EC 2.8.1.6). Catalysed by biotin synthase: BIO2 (QC763_311170).

Reaction sequence 7 (genes listed for only part of it):
Step 1: GTP => 2,5-Diamino-6-(5-phospho-D-ribosylamino)pyrimidin-4(3H)-one. GTP + 4 H2O <=> Formate + 2,5-Diamino-6-(5-phospho-D-ribosylamino)pyrimidin-4(3H)-one + 2 Orthophosphate (R00425, EC 3.5.4.25). Catalysed by GTP cyclohydrolase II: RIB1 (QC763_213810).
Step 2: 2,5-Diamino-6-(5-phospho-D-ribosylamino)pyrimidin-4(3H)-one => 2,5-Diamino-6-(5-phospho-D-ribitylamino)pyrimidin-4(3H)-one. 2,5-Diamino-6-(5-phospho-D-ribosylamino)pyrimidin-4(3H)-one + NADH + H+ <=> 2,5-Diamino-6-(5-phospho-D-ribitylamino)pyrimidin-4(3H)-one + NAD+ (R09375, EC 1.1.1.302). Catalysed by 2,5-diamino-6-(ribosylamino)-4(3H)-pyrimidinone 5'-phosphate reductase: RIB7 (QC763_603110). Alternatively: 2,5-Diamino-6-(5-phospho-D-ribosylamino)pyrimidin-4(3H)-one + NADPH + H+ <=> 2,5-Diamino-6-(5-phospho-D-ribitylamino)pyrimidin-4(3H)-one + NADP+ (R09376, EC 1.1.1.302). Catalysed by 2,5-diamino-6-(ribosylamino)-4(3H)-pyrimidinone 5'-phosphate reductase: RIB7.
Step 3: 2,5-Diamino-6-(5-phospho-D-ribitylamino)pyrimidin-4(3H)-one => 5-Amino-6-(5'-phospho-D-ribitylamino)uracil. Reaction R09377.
Step 4: 5-Amino-6-(5'-phospho-D-ribitylamino)uracil => 5-Amino-6-(1-D-ribitylamino)uracil. Reaction R07280.
Step 5: New starting compound: D-Ribulose 5-phosphate => L-3,4-Dihydroxybutan-2-one 4-phosphate. D-Ribulose 5-phosphate <=> L-3,4-Dihydroxybutan-2-one 4-phosphate + Formate (R07281, EC 4.1.99.12). Catalysed by 3,4-dihydroxy 2-butanone 4-phosphate synthase: RIB3 (QC763_406910).
Step 6: 5-Amino-6-(1-D-ribitylamino)uracil + L-3,4-Dihydroxybutan-2-one 4-phosphate => 6,7-Dimethyl-8-(D-ribityl)lumazine. 5-Amino-6-(1-D-ribitylamino)uracil + L-3,4-Dihydroxybutan-2-one 4-phosphate <=> 6,7-Dimethyl-8-(D-ribityl)lumazine + 2 H2O + Orthophosphate (R04457, EC 2.5.1.78). Catalysed by 6,7-dimethyl-8-ribityllumazine synthase: RIB4 (QC763_114060).
Step 7: 6,7-Dimethyl-8-(D-ribityl)lumazine => Riboflavin. 2 6,7-Dimethyl-8-(D-ribityl)lumazine <=> Riboflavin + 5-Amino-6-(1-D-ribitylamino)uracil (R00066, EC 2.5.1.9). Catalysed by riboflavin synthase: RIB5 (QC763_109820).
Step 8: Riboflavin => FMN. ATP + Riboflavin <=> ADP + FMN (R00549, EC 2.7.1.26). Catalysed by riboflavin kinase: FMN1 (QC763_408765).
Step 9: FMN => FAD. ATP + FMN <=> Diphosphate + FAD (R00161, EC 2.7.7.2). Catalysed by FAD synthetase: FAD1 (QC763_711650).

Reaction sequence 8:
Step 1: L-Glutamine => Carbamoyl phosphate. 2 ATP + L-Glutamine + HCO3- + H2O <=> 2 ADP + Orthophosphate + L-Glutamate + Carbamoyl phosphate (R00575, EC 6.3.5.5). Catalysed by carbamoyl-phosphate synthase large subunit: CPA2_1 (QC763_0016380); carbamoyl-phosphate synthase small subunit: CPA1 (QC763_601640); carbamoyl-phosphate synthase / aspartate carbamoyltransferase: URA2 (QC763_606090).
Step 2: Carbamoyl phosphate => N-Carbamoyl-L-aspartate. Carbamoyl phosphate + L-Aspartate <=> Orthophosphate + N-Carbamoyl-L-aspartate (R01397, EC 2.1.3.2). Catalysed by carbamoyl-phosphate synthase / aspartate carbamoyltransferase: URA2.
Step 3: N-Carbamoyl-L-aspartate => (S)-Dihydroorotate. (S)-Dihydroorotate + H2O <=> N-Carbamoyl-L-aspartate (R01993, EC 3.5.2.3). Catalysed by dihydroorotase: URA4 (QC763_212880).
Step 4: (S)-Dihydroorotate => Orotate. (S)-Dihydroorotate + Fumarate <=> Orotate + Succinate (R01867, EC 1.3.98.1). Catalysed by dihydroorotate dehydrogenase (fumarate): URA1 (QC763_210010). Alternatively: (S)-Dihydroorotate + Quinone <=> Orotate + Hydroquinone (R01868, EC 1.3.5.2). Catalysed by dihydroorotate dehydrogenase: URA9 (QC763_607920).
Step 5: Orotate + 5-Phospho-alpha-D-ribose 1-diphosphate => Orotidine 5'-phosphate. Orotidine 5'-phosphate + Diphosphate <=> Orotate + 5-Phospho-alpha-D-ribose 1-diphosphate (R01870, EC 2.4.2.10). Catalysed by orotate phosphoribosyltransferase: URA5 (QC763_304280); uridine monophosphate synthetase: URA3 (QC763_604240).
Step 6: Orotidine 5'-phosphate => UMP. Orotidine 5'-phosphate <=> UMP + CO2 (R00965, EC 4.1.1.23). Catalysed by uridine monophosphate synthetase: URA3.

Reaction sequence 9 (genes listed for only part of it):
Step 1: L-Glutamyl-tRNA(Glu) => (S)-4-Amino-5-oxopentanoate. Reaction R04109.
Step 2: (S)-4-Amino-5-oxopentanoate => 5-Aminolevulinate. Reaction R02272.
Step 3: 5-Aminolevulinate => Porphobilinogen. Reaction R00036 (HEM2), as in step 2 of reaction sequence 1.
Step 4: Porphobilinogen => Hydroxymethylbilane. Reaction R00084 (HEM3_1), as in step 3 of reaction sequence 1.
Step 5: Hydroxymethylbilane => Uroporphyrinogen III. Reaction R03165 (HEM4), as in step 4 of reaction sequence 1.
Step 6: Uroporphyrinogen III => Precorrin 2. 2 S-Adenosyl-L-methionine + Uroporphyrinogen III <=> 2 S-Adenosyl-L-homocysteine + Precorrin 2 (R03194, EC 2.1.1.107). Catalysed by uroporphyrin-III C-methyltransferase: MET1 (QC763_115370).
Step 7: Precorrin 2 => Sirohydrochlorin. Precorrin 2 + NAD+ <=> Sirohydrochlorin + NADH + H+ (R03947, EC 1.3.1.76). Catalysed by precorrin-2 dehydrogenase / sirohydrochlorin ferrochelatase: MET8 (QC763_300330).
Step 8: Sirohydrochlorin => Siroheme. Siroheme + 2 H+ <=> Fe2+ + Sirohydrochlorin (R02864, EC 4.99.1.4). Catalysed by precorrin-2 dehydrogenase / sirohydrochlorin ferrochelatase: MET8.

Reaction sequence 10 (genes listed for only part of it):
Step 1: L-Glutamyl-tRNA(Glu) => (S)-4-Amino-5-oxopentanoate. Reaction R04109.
Step 2: (S)-4-Amino-5-oxopentanoate => 5-Aminolevulinate. Reaction R02272.
Step 3: 5-Aminolevulinate => Porphobilinogen. Reaction R00036 (HEM2), as in step 2 of reaction sequence 1.
Step 4: Porphobilinogen => Hydroxymethylbilane. Reaction R00084 (HEM3_1), as in step 3 of reaction sequence 1.
Step 5: Hydroxymethylbilane => Uroporphyrinogen III. Reaction R03165 (HEM4), as in step 4 of reaction sequence 1.
Step 6: Uroporphyrinogen III => Coproporphyrinogen III. Reaction R03197 (HEM12), as in step 5 of reaction sequence 1.
Step 7: Coproporphyrinogen III => Coproporphyrin III. Coproporphyrinogen III + 3 Oxygen <=> Coproporphyrin III + 3 Hydrogen peroxide (R04178, EC 1.3.3.15). Catalysed by protoporphyrinogen/coproporphyrinogen III oxidase: HEM14.
Step 8: Coproporphyrin III => Fe-coproporphyrin III. Fe-coproporphyrin III + 2 H+ <=> Coproporphyrin III + Fe2+ (R11329, EC 4.99.1.9). Catalysed by protoporphyrin/coproporphyrin ferrochelatase: HEM15.
Step 9: Fe-coproporphyrin III => Heme. Reaction R11522.

Reaction sequence 11 (genes listed for only part of it):
Step 1: L-Tryptophan => L-Formylkynurenine. L-Tryptophan + Oxygen <=> L-Formylkynurenine (R00678, EC 1.13.11.52). Catalysed by indoleamine 2,3-dioxygenase: BNA2 (QC763_401340).
Step 2: L-Formylkynurenine => L-Kynurenine. Reaction R01959.
Step 3: L-Kynurenine => 3-Hydroxy-L-kynurenine. L-Kynurenine + Oxygen + NADPH + H+ <=> 3-Hydroxy-L-kynurenine + NADP+ + H2O (R01960, EC 1.14.13.9). Catalysed by kynurenine 3-monooxygenase: BNA4 (QC763_512270).
Step 4: 3-Hydroxy-L-kynurenine => 3-Hydroxyanthranilate. 3-Hydroxy-L-kynurenine + H2O <=> 3-Hydroxyanthranilate + L-Alanine (R02668, EC 3.7.1.3). Catalysed by kynureninase: BNA5_1 (QC763_700770), BNA5_2 (QC763_706230).
Step 5: 3-Hydroxyanthranilate => 2-Amino-3-carboxymuconate semialdehyde. 3-Hydroxyanthranilate + Oxygen <=> 2-Amino-3-carboxymuconate semialdehyde (R02665, EC 1.13.11.6). Catalysed by 3-hydroxyanthranilate 3,4-dioxygenase: BNA1 (QC763_104230).
Step 6: 2-Amino-3-carboxymuconate semialdehyde => Quinolinate. Quinolinate + H2O <=> 2-Amino-3-carboxymuconate semialdehyde (R04293). Non-enzymatic.
Step 7: Quinolinate => Nicotinate D-ribonucleotide. Nicotinate D-ribonucleotide + Diphosphate + CO2 <=> Quinolinate + 5-Phospho-alpha-D-ribose 1-diphosphate (R03348, EC 2.4.2.19). Catalysed by nicotinate-nucleotide pyrophosphorylase (carboxylating): BNA6 (QC763_114640).
Step 8: Nicotinate D-ribonucleotide => Deamino-NAD+. ATP + Nicotinate D-ribonucleotide <=> Diphosphate + Deamino-NAD+ (R03005, EC 2.7.7.1, 2.7.7.18). Catalysed by nicotinamide mononucleotide adenylyltransferase: NMA1 (QC763_406620).
Step 9: Deamino-NAD+ => NAD+. Reaction R00189 or R00257.

Reaction sequence 12 (genes listed for only part of it):
Step 1: Glycine + NAD+ => ADP-5-ethyl-4-methylthiazole-2-carboxylate. NAD+ + Glycine + [Protein]-L-cysteine <=> ADP-5-ethyl-4-methylthiazole-2-carboxylate + Nicotinamide + [Protein]-dehydroalanine + 3 H2O (R10685, EC 2.4.2.60). Catalysed by cysteine-dependent adenosine diphosphate thiazole synthase: THI4 (QC763_508470).
Step 2: ADP-5-ethyl-4-methylthiazole-2-carboxylate => 2-(2-Carboxy-4-methylthiazol-5-yl)ethyl phosphate. Reaction R10711.
Step 3: New starting compound: Pyridoxal phosphate => 4-Amino-2-methyl-5-(phosphooxymethyl)pyrimidine. Reaction R10686.
Step 4: 4-Amino-2-methyl-5-(phosphooxymethyl)pyrimidine => 4-Amino-5-hydroxymethyl-2-methylpyrimidine diphosphate. ATP + 4-Amino-2-methyl-5-(phosphooxymethyl)pyrimidine <=> ADP + 4-Amino-5-hydroxymethyl-2-methylpyrimidine diphosphate (R04509, EC 2.7.4.7). Catalysed by hydroxymethylpyrimidine/phosphomethylpyrimidine kinase / thiaminase: THI20 (QC763_711350).
Step 5: 4-Amino-5-hydroxymethyl-2-methylpyrimidine diphosphate + 2-(2-Carboxy-4-methylthiazol-5-yl)ethyl phosphate => Thiamin monophosphate. 4-Amino-5-hydroxymethyl-2-methylpyrimidine diphosphate + 2-(2-Carboxy-4-methylthiazol-5-yl)ethyl phosphate <=> Thiamin monophosphate + Diphosphate + CO2 (R10712, EC 2.5.1.3). Catalysed by thiamine-phosphate diphosphorylase / hydroxyethylthiazole kinase: THI6 (QC763_702010).
Step 6: Thiamin monophosphate => Thiamine. Thiamin monophosphate + H2O <=> Thiamine + Orthophosphate (R02135, EC 3.1.3.1). Catalysed by alkaline phosphatase: PHO8 (QC763_707340).
Step 7: Thiamine => Thiamin diphosphate. ATP + Thiamine <=> AMP + Thiamin diphosphate (R00619, EC 2.7.6.2). Catalysed by thiamine pyrophosphokinase: THI80 (QC763_300020).

Reaction sequence 13 (genes listed for only part of it):
Step 1: L-Valine <=> 3-Methyl-2-oxobutanoic acid. Reaction R01214.
Step 2: 3-Methyl-2-oxobutanoic acid => 2-Dehydropantoate. 5,10-Methylenetetrahydrofolate + 3-Methyl-2-oxobutanoic acid + H2O <=> Tetrahydrofolate + 2-Dehydropantoate (R01226, EC 2.1.2.11). Catalysed by 3-methyl-2-oxobutanoate hydroxymethyltransferase: ECM31 (QC763_407450).
Step 3: 2-Dehydropantoate => (R)-Pantoate. (R)-Pantoate + NADP+ <=> 2-Dehydropantoate + NADPH + H+ (R02472, EC 1.1.1.169). Catalysed by 2-dehydropantoate 2-reductase: PAN5_1 (QC763_000300).
Step 4: New starting compound: L-Aspartate => beta-Alanine. Reaction R00489.
Step 5: (R)-Pantoate + beta-Alanine => Pantothenate. ATP + (R)-Pantoate + beta-Alanine <=> AMP + Diphosphate + Pantothenate (R02473, EC 6.3.2.1). Catalysed by pantoate--beta-alanine ligase: pan6 (QC763_303020).

Reaction sequence 14 (genes listed for only part of it):
Step 1: GTP => (8S)-3',8-Cyclo-7,8-dihydroguanosine 5'-triphosphate. Reaction R09394.
Step 2: (8S)-3',8-Cyclo-7,8-dihydroguanosine 5'-triphosphate => Precursor Z. Reaction R11372.
Step 3: Precursor Z => Molybdopterin. Precursor Z + 2 Thiocarboxy-[sulfur-carrier protein] <=> Molybdopterin + 2 Sulfur-carrier protein (R09395, EC 2.8.1.12). Catalysed by molybdopterin synthase catalytic subunit: NIT8 (QC763_112840).
Step 4: Molybdopterin => Adenylated molybdopterin. ATP + Molybdopterin <=> Diphosphate + Adenylated molybdopterin (R09726, EC 2.7.7.75). Catalysed by gephyrin: QC763_601860.
Step 5: Adenylated molybdopterin => Molybdoenzyme molybdenum cofactor. Adenylated molybdopterin + Molybdate <=> Molybdoenzyme molybdenum cofactor + AMP + H2O (R09735, EC 2.10.1.1). Catalysed by gephyrin: QC763_601860.

Reaction sequence 15:
Step 1: L-Glutamate => gamma-L-Glutamyl-L-cysteine. ATP + L-Glutamate + L-Cysteine <=> ADP + Orthophosphate + gamma-L-Glutamyl-L-cysteine (R00894, EC 6.3.2.2). Catalysed by glutamate---cysteine ligase catalytic subunit: GSH1 (QC763_201580).
Step 2: gamma-L-Glutamyl-L-cysteine => Glutathione. ATP + gamma-L-Glutamyl-L-cysteine + Glycine <=> ADP + Orthophosphate + Glutathione (R00497, EC 6.3.2.3). Catalysed by glutathione synthase: GSH2 (QC763_702180).

Reaction sequence 16 (genes listed for only part of it):
Step 1: Octanoyl-[acp] => [Lipoyl-carrier protein E2]-N6-octanoyl-L-lysine. Reaction R12427.
Step 2: [Lipoyl-carrier protein E2]-N6-octanoyl-L-lysine => Enzyme N6-(dihydrolipoyl)lysine. [Lipoyl-carrier protein E2]-N6-octanoyl-L-lysine + [Fe-S] cluster scaffold protein carrying a [4Fe-4S]2+ cluster + 2 S-Adenosyl-L-methionine + 2 Reduced [2Fe-2S] ferredoxin + 8 H+ <=> Enzyme N6-(dihydrolipoyl)lysine + [Fe-S] cluster scaffold protein + 2 Hydrogen sulfide + 4 Fe2+ + 2 L-Methionine + 2 5'-Deoxyadenosine + 2 Oxidized [2Fe-2S] ferredoxin (R12423, EC 2.8.1.8). Catalysed by lipoyl synthase: QC763_114620.
Step 3: From the substrate of step 1: Octanoyl-[acp] => [Glycine cleavage system H]-N6-octanoyl-L-lysine. Reaction R12428.
Step 4: [Glycine cleavage system H]-N6-octanoyl-L-lysine => Dihydrolipoylprotein. [Glycine cleavage system H]-N6-octanoyl-L-lysine + [Fe-S] cluster scaffold protein carrying a [4Fe-4S]2+ cluster + 2 S-Adenosyl-L-methionine + 2 Reduced [2Fe-2S] ferredoxin + 8 H+ <=> Dihydrolipoylprotein + [Fe-S] cluster scaffold protein + 2 Hydrogen sulfide + 4 Fe2+ + 2 L-Methionine + 2 5'-Deoxyadenosine + 2 Oxidized [2Fe-2S] ferredoxin (R12424, EC 2.8.1.8). Catalysed by lipoyl synthase: QC763_114620.

Further reactions:
  L-Glutamate => L-Glutamyl-tRNA(Glu). tRNA(Glu) + L-Glutamate + ATP <=> L-Glutamyl-tRNA(Glu) + Diphosphate + AMP (R05578, EC 6.1.1.17). Catalysed by glutamyl-tRNA synthetase: QC763_206610, MSE1 (QC763_705510).
  Malonyl-[acp] methyl ester => 3-Ketoglutaryl-[acp] methyl ester. Malonyl-[acp] methyl ester + Malonyl-[acyl-carrier protein] <=> 3-Ketoglutaryl-[acp] methyl ester + CO2 + Acyl-carrier protein (R10115, EC 2.3.1.179). Catalysed by 3-oxoacyl-[acyl-carrier-protein] synthase II: CEM1 (QC763_709480).
  3-Ketoglutaryl-[acp] methyl ester => 3-Hydroxyglutaryl-[acp] methyl ester. 3-Ketoglutaryl-[acp] methyl ester + NADPH + H+ <=> 3-Hydroxyglutaryl-[acp] methyl ester + NADP+ (R10116, EC 1.1.1.100). Catalysed by 3-oxoacyl-[acyl-carrier protein] reductase: QC763_0006640, QC763_301620, ARP2_2 (QC763_511880).
  Glutaryl-[acp] methyl ester => 3-Ketopimeloyl-[acp] methyl ester. Glutaryl-[acp] methyl ester + Malonyl-[acyl-carrier protein] <=> 3-Ketopimeloyl-[acp] methyl ester + CO2 + Acyl-carrier protein (R10119, EC 2.3.1.179). Catalysed by 3-oxoacyl-[acyl-carrier-protein] synthase II: CEM1.
  3-Ketopimeloyl-[acp] methyl ester => 3-Hydroxypimeloyl-[acp] methyl ester. 3-Ketopimeloyl-[acp] methyl ester + NADPH + H+ <=> 3-Hydroxypimeloyl-[acp] methyl ester + NADP+ (R10120, EC 1.1.1.100). Catalysed by 3-oxoacyl-[acyl-carrier protein] reductase: QC763_0006640, QC763_301620, ARP2_2.
  5-Methoxy-2-methyl-3-(all-trans-polyprenyl)benzene-1,4-diol => 3-Demethylubiquinol. 5-Methoxy-2-methyl-3-(all-trans-polyprenyl)benzene-1,4-diol + Reduced acceptor + Oxygen <=> 3-Demethylubiquinol + Acceptor + H2O (R12067, EC 1.14.99.60). Catalysed by 3-demethoxyubiquinol 3-hydroxylase: COQ7.
  D-Mannose 6-phosphate <=> D-Mannose 1-phosphate (R01818, EC 5.4.2.8). Catalysed by phosphomannomutase: PMM1 (QC763_107430).
  6-(Hydroxymethyl)-7,8-dihydropterin => Dihydropteroate. 6-(Hydroxymethyl)-7,8-dihydropterin + 4-Aminobenzoate <=> Dihydropteroate + H2O (R03066, EC 2.5.1.15). Catalysed by 2-amino-4-hydroxy-6-hydroxymethyldihydropteridine diphosphokinase / dihydropteroate synthase: FOL1 (QC763_122520).
  6-Hydroxymethyl-7,8-dihydropterin diphosphate => Dihydropteroate. 6-Hydroxymethyl-7,8-dihydropterin diphosphate + 4-Aminobenzoate <=> Diphosphate + Dihydropteroate (R03067, EC 2.5.1.15). Catalysed by 2-amino-4-hydroxy-6-hydroxymethyldihydropteridine diphosphokinase / dihydropteroate synthase: FOL1.
  Dihydropteroate => Dihydrofolate. ATP + Dihydropteroate + L-Glutamate <=> ADP + Orthophosphate + Dihydrofolate (R02237, EC 6.3.2.12). Catalysed by dihydrofolate synthase: FOL3_1 (QC763_203045).
  D-Glucuronate => L-Gulonate. L-Gulonate + NADP+ <=> D-Glucuronate + NADPH + H+ (R01481, EC 1.1.1.2). Catalysed by alcohol dehydrogenase (NADP+): QC763_311270.
  L-Gulonate => L-Gulono-1,4-lactone. L-Gulono-1,4-lactone + H2O <=> L-Gulonate (R02933, EC 3.1.1.17). Catalysed by gluconolactonase: QC763_122160.
  2-Oxo-3-hydroxy-4-phosphobutanoate <=> O-Phospho-4-hydroxy-L-threonine. O-Phospho-4-hydroxy-L-threonine + 2-Oxoglutarate <=> 2-Oxo-3-hydroxy-4-phosphobutanoate + L-Glutamate (R05085, EC 2.6.1.52). Catalysed by phosphoserine aminotransferase: SER1 (QC763_205580).
  Pyridoxine phosphate => Pyridoxal phosphate. Pyridoxine phosphate + Oxygen <=> Hydrogen peroxide + Pyridoxal phosphate (R00278, EC 1.4.3.5). Catalysed by pyridoxamine 5'-phosphate oxidase: PDX3 (QC763_606140).
  (R)-4'-Phosphopantothenoyl-L-cysteine => Pantetheine 4'-phosphate. (R)-4'-Phosphopantothenoyl-L-cysteine <=> Pantetheine 4'-phosphate + CO2 (R03269, EC 4.1.1.36). Catalysed by phosphopantothenoylcysteine decarboxylase: QC763_212520.
  D-4'-Phosphopantothenate => (R)-4'-Phosphopantothenoyl-L-cysteine. ATP + D-4'-Phosphopantothenate + L-Cysteine <=> AMP + Diphosphate + (R)-4'-Phosphopantothenoyl-L-cysteine (R04230, EC 6.3.2.51). Catalysed by phosphopantothenate---cysteine ligase (ATP): CAB2 (QC763_117370).
  Dephospho-CoA => CoA. ATP + Dephospho-CoA <=> ADP + CoA (R00130, EC 2.7.1.24). Catalysed by dephospho-CoA kinase: CAB5 (QC763_705290).
  D-Ribose 5-phosphate + D-Glyceraldehyde 3-phosphate + L-Glutamine => Pyridoxal phosphate. D-Ribose 5-phosphate + D-Glyceraldehyde 3-phosphate + L-Glutamine <=> Pyridoxal phosphate + L-Glutamate + 3 H2O + Orthophosphate (R10089, EC 4.3.3.6). Catalysed by pyridoxal 5'-phosphate synthase pdxS subunit: SNZ1 (QC763_608360); pyridoxal 5'-phosphate synthase pdxT subunit: SNO1 (QC763_608350).
  7,8-Dihydroneopterin 3'-triphosphate => 7,8-Dihydroneopterin. 7,8-Dihydroneopterin 3'-triphosphate + 3 H2O <=> 7,8-Dihydroneopterin + 3 Orthophosphate (R04620, EC 3.1.3.1). Catalysed by alkaline phosphatase: PHO8; alkaline phosphatase D: QC763_0098040.
  Phylloquinone => Phylloquinol. Phylloquinone + NADH + H+ <=> Phylloquinol + NAD+ (R03816, EC 1.6.5.2). Catalysed by NAD(P)H dehydrogenase (quinone): PST2 (QC763_106390).
  Heme => Heme O. Heme + H2O + trans,trans-Farnesyl diphosphate <=> Heme O + Diphosphate (R07411, EC 2.5.1.141). Catalysed by heme o synthase: COX10 (QC763_511540).
  Heme O => Heme A. Heme O + H2O + 2 Acceptor <=> Heme A + 2 Reduced acceptor (R07412, EC 1.17.99.9). Catalysed by heme a synthase: COX15_2 (QC763_409510).
  GTP => 7,8-Dihydroneopterin 3'-triphosphate. GTP + H2O <=> 7,8-Dihydroneopterin 3'-triphosphate + Formate (R00424, EC 3.5.4.16). Catalysed by GTP cyclohydrolase IA: QC763_001000.
  4-Methyl-5-(2-phosphooxyethyl)thiazole + 4-Amino-5-hydroxymethyl-2-methylpyrimidine diphosphate => Thiamin monophosphate. 4-Amino-5-hydroxymethyl-2-methylpyrimidine diphosphate + 4-Methyl-5-(2-phosphooxyethyl)thiazole <=> Diphosphate + Thiamin monophosphate (R03223, EC 2.5.1.3). Catalysed by thiamine-phosphate diphosphorylase / hydroxyethylthiazole kinase: THI6.
  Menaquinone => Menaquinol. Menaquinone + H+ + NADH <=> Menaquinol + NAD+ (R02964, EC 1.6.5.2). Catalysed by NAD(P)H dehydrogenase (quinone): PST2.
  Thiamine => 5-(2-Hydroxyethyl)-4-methylthiazole + 4-Amino-5-hydroxymethyl-2-methylpyrimidine. Thiamine + H2O <=> 4-Amino-5-hydroxymethyl-2-methylpyrimidine + 5-(2-Hydroxyethyl)-4-methylthiazole + H+ (R02133, EC 3.5.99.2). Catalysed by hydroxymethylpyrimidine/phosphomethylpyrimidine kinase / thiaminase: THI20.
  4-Amino-5-hydroxymethyl-2-methylpyrimidine => 4-Amino-2-methyl-5-(phosphooxymethyl)pyrimidine. ATP + 4-Amino-5-hydroxymethyl-2-methylpyrimidine <=> ADP + 4-Amino-2-methyl-5-(phosphooxymethyl)pyrimidine (R03471, EC 2.7.1.49). Catalysed by hydroxymethylpyrimidine/phosphomethylpyrimidine kinase / thiaminase: THI20.
  5-(2-Hydroxyethyl)-4-methylthiazole => 4-Methyl-5-(2-phosphooxyethyl)thiazole. ATP + 5-(2-Hydroxyethyl)-4-methylthiazole <=> ADP + 4-Methyl-5-(2-phosphooxyethyl)thiazole (R04448, EC 2.7.1.50). Catalysed by thiamine-phosphate diphosphorylase / hydroxyethylthiazole kinase: THI6.
  Enzyme N6-(dihydrolipoyl)lysine <=> Enzyme N6-(lipoyl)lysine. Enzyme N6-(dihydrolipoyl)lysine + NAD+ <=> Enzyme N6-(lipoyl)lysine + NADH + H+ (R07618, EC 1.8.1.4). Catalysed by dihydrolipoyl dehydrogenase: LPD1 (QC763_505810).
  Pyridoxal <=> Pyridoxal phosphate. ATP + Pyridoxal <=> ADP + Pyridoxal phosphate (R00174, EC 2.7.1.35). Catalysed by pyridoxine kinase: BUD16 (QC763_110920).
  L-Methionine => S-Adenosyl-L-methionine. Orthophosphate + Diphosphate + S-Adenosyl-L-methionine <=> ATP + L-Methionine + H2O (R00177, EC 2.5.1.6). Catalysed by S-adenosylmethionine synthetase: SAM2 (QC763_116760).
  Nicotinate => Nicotinate D-ribonucleotide. Nicotinate D-ribonucleotide + Diphosphate + ADP + Orthophosphate <=> Nicotinate + 5-Phospho-alpha-D-ribose 1-diphosphate + ATP + H2O + H+ (R01724, EC 6.3.4.21). Catalysed by nicotinate phosphoribosyltransferase: NPT1 (QC763_102320).
  Pyridoxine <=> Pyridoxine phosphate. ATP + Pyridoxine <=> ADP + Pyridoxine phosphate (R01909, EC 2.7.1.35). Catalysed by pyridoxine kinase: BUD16.
  L-Cysteine => [Enzyme]-S-sulfanylcysteine. [Enzyme]-cysteine + L-Cysteine <=> [Enzyme]-S-sulfanylcysteine + L-Alanine (R07460, EC 2.8.1.7). Catalysed by cysteine desulfurase: NFS1 (QC763_200430).
  Octanoic acid => [Lipoyl-carrier protein E2]-N6-octanoyl-L-lysine. ATP + Octanoic acid + Lipoyl-carrier protein E2 <=> [Lipoyl-carrier protein E2]-N6-octanoyl-L-lysine + AMP + Diphosphate (R12429, EC 6.3.1.20). Catalysed by lipoate---protein ligase: QC763_309780.

The pathway described above: Biosynthesis of cofactors - Podospora pseudopauciseta
KEGG pathway ppsp01240
Class: Pathway map

Modules complete in this genome:
  Ubiquinone biosynthesis, eukaryotes, 4-hydroxybenzoate + polyprenyl-PP => ubiquinone (M00128)
  Adenine ribonucleotide biosynthesis, IMP => ADP,ATP (M00049)
  Pyrimidine ribonucleotide biosynthesis, UMP => UDP/UTP,CDP/CTP (M00052)
  C1-unit interconversion, eukaryotes (M00141)
  Biotin biosynthesis, pimeloyl-ACP/CoA => biotin (M00123)
  Heme biosynthesis, animals and fungi, glycine => heme (M00868)
  Lipoic acid biosynthesis, eukaryotes, octanoyl-ACP => dihydrolipoyl-H (M00882)
  Pyridoxal phosphate biosynthesis, R5P + glyceraldehyde-3P + glutamine => pyridoxal-P (M00916)
